One subsystem of ecModel_batch (SysBioChalmers/EnzymeConstrained_humanModels), a genome-scale metabolic model of Homo sapiens: 21240 reactions and 2308 genes (part 59 of 103).
The model file names no subsystems; reactions are grouped by the subsystem or pathway that their identifiers have in BiGG, VMH, KEGG or MetaCyc, so a group may be only a fragment of its pathway.

reaction | equation | compartment | EC | gene rule | PMID
(No2) | 2.02758e-07 prot_Q9H4Y5 [extracellular] + pmet_HMR_6998 [cytosol] => 7,8-dihydro-7-hydroxy-8-S-glutathionyl-benzo[a]pyrene [cytosol] + H2O [cytosol] | several | - | GSTO2 | -
(No3) | 2.02758e-07 prot_P09211 [extracellular] + pmet_HMR_6998 [cytosol] => 7,8-dihydro-7-hydroxy-8-S-glutathionyl-benzo[a]pyrene [cytosol] + H2O [cytosol] | several | - | GSTP1 | -
(No4) | 2.02758e-07 prot_Q99735 [extracellular] + pmet_HMR_6998 [cytosol] => 7,8-dihydro-7-hydroxy-8-S-glutathionyl-benzo[a]pyrene [cytosol] + H2O [cytosol] | several | - | MGST2 | -
(No5) | 2.02758e-07 prot_P09488 [extracellular] + pmet_HMR_6998 [cytosol] => 7,8-dihydro-7-hydroxy-8-S-glutathionyl-benzo[a]pyrene [cytosol] + H2O [cytosol] | several | - | GSTM1 | -
(No6) | 2.02758e-07 prot_P46439 [extracellular] + pmet_HMR_6998 [cytosol] => 7,8-dihydro-7-hydroxy-8-S-glutathionyl-benzo[a]pyrene [cytosol] + H2O [cytosol] | several | - | GSTM5 | -
(No7) | 2.02758e-07 prot_P21266 [extracellular] + pmet_HMR_6998 [cytosol] => 7,8-dihydro-7-hydroxy-8-S-glutathionyl-benzo[a]pyrene [cytosol] + H2O [cytosol] | several | - | GSTM3 | -
(No8) | 2.02758e-07 prot_O14880 [extracellular] + pmet_HMR_6998 [cytosol] => 7,8-dihydro-7-hydroxy-8-S-glutathionyl-benzo[a]pyrene [cytosol] + H2O [cytosol] | several | - | MGST3 | -
(No9) | 2.02758e-07 prot_P78417 [extracellular] + pmet_HMR_6998 [cytosol] => 7,8-dihydro-7-hydroxy-8-S-glutathionyl-benzo[a]pyrene [cytosol] + H2O [cytosol] | several | - | GSTO1 | -
(No10) | 2.02758e-07 prot_Q03013 [extracellular] + pmet_HMR_6998 [cytosol] => 7,8-dihydro-7-hydroxy-8-S-glutathionyl-benzo[a]pyrene [cytosol] + H2O [cytosol] | several | - | GSTM4 | -
(No11) | 2.02758e-07 prot_O15217 [extracellular] + pmet_HMR_6998 [cytosol] => 7,8-dihydro-7-hydroxy-8-S-glutathionyl-benzo[a]pyrene [cytosol] + H2O [cytosol] | several | - | GSTA4 | -
(No12) | 2.02758e-07 prot_Q16772 [extracellular] + pmet_HMR_6998 [cytosol] => 7,8-dihydro-7-hydroxy-8-S-glutathionyl-benzo[a]pyrene [cytosol] + H2O [cytosol] | several | - | GSTA3 | -
(No13) | 2.02758e-07 prot_Q7RTV2 [extracellular] + pmet_HMR_6998 [cytosol] => 7,8-dihydro-7-hydroxy-8-S-glutathionyl-benzo[a]pyrene [cytosol] + H2O [cytosol] | several | - | GSTA5 | -
(No14) | 2.02758e-07 prot_Q9Y2Q3 [extracellular] + pmet_HMR_6998 [cytosol] => 7,8-dihydro-7-hydroxy-8-S-glutathionyl-benzo[a]pyrene [cytosol] + H2O [cytosol] | several | - | GSTK1 | -
(No15) | 2.02758e-07 prot_P28161 [extracellular] + pmet_HMR_6998 [cytosol] => 7,8-dihydro-7-hydroxy-8-S-glutathionyl-benzo[a]pyrene [cytosol] + H2O [cytosol] | several | - | GSTM2 | -
(No16) | 2.02758e-07 prot_P08263 [extracellular] + pmet_HMR_6998 [cytosol] => 7,8-dihydro-7-hydroxy-8-S-glutathionyl-benzo[a]pyrene [cytosol] + H2O [cytosol] | several | - | GSTA1 | -
(No17) | 2.02758e-07 prot_P09210 [extracellular] + pmet_HMR_6998 [cytosol] => 7,8-dihydro-7-hydroxy-8-S-glutathionyl-benzo[a]pyrene [cytosol] + H2O [cytosol] | several | - | GSTA2 | -
(No1) | 2.17865e-05 prot_P20815 [extracellular] + pmet_HMR_6999 [cytosol] => benzo[a]pyrene-7,8-dihydrodiol-9,10-oxide [cytosol] + H2O [cytosol] + NADP+ [cytosol] | several | - | CYP3A5 | -
(No2) | 2.17865e-05 prot_P33260 [extracellular] + pmet_HMR_6999 [cytosol] => benzo[a]pyrene-7,8-dihydrodiol-9,10-oxide [cytosol] + H2O [cytosol] + NADP+ [cytosol] | several | - | CYP2C18 | -
(No3) | 2.17865e-05 prot_Q16678 [extracellular] + pmet_HMR_6999 [cytosol] => benzo[a]pyrene-7,8-dihydrodiol-9,10-oxide [cytosol] + H2O [cytosol] + NADP+ [cytosol] | several | - | CYP1B1 | -
(No4) | 1.17702e-05 prot_P11712 [extracellular] + pmet_HMR_6999 [cytosol] => benzo[a]pyrene-7,8-dihydrodiol-9,10-oxide [cytosol] + H2O [cytosol] + NADP+ [cytosol] | several | - | CYP2C9 | -
(No5) | 2.17865e-05 prot_P10632 [extracellular] + pmet_HMR_6999 [cytosol] => benzo[a]pyrene-7,8-dihydrodiol-9,10-oxide [cytosol] + H2O [cytosol] + NADP+ [cytosol] | several | - | CYP2C8 | -
(No6) | 2.17865e-05 prot_P04798 [extracellular] + pmet_HMR_6999 [cytosol] => benzo[a]pyrene-7,8-dihydrodiol-9,10-oxide [cytosol] + H2O [cytosol] + NADP+ [cytosol] | several | - | CYP1A1 | -
(No7) | 2.17865e-05 prot_P08684 [extracellular] + pmet_HMR_6999 [cytosol] => benzo[a]pyrene-7,8-dihydrodiol-9,10-oxide [cytosol] + H2O [cytosol] + NADP+ [cytosol] | several | - | CYP3A4 | -
(No8) | 2.17865e-05 prot_P24462 [extracellular] + pmet_HMR_6999 [cytosol] => benzo[a]pyrene-7,8-dihydrodiol-9,10-oxide [cytosol] + H2O [cytosol] + NADP+ [cytosol] | several | - | CYP3A7 | -
(No1) | 2.17865e-05 prot_P20815 [extracellular] + pmet_HMR_7000 [cytosol] => 9-hydroxybenzo[a]pyrene-4,5-oxide [cytosol] + H2O [cytosol] + NADP+ [cytosol] | several | - | CYP3A5 | -
(No2) | 2.17865e-05 prot_P33260 [extracellular] + pmet_HMR_7000 [cytosol] => 9-hydroxybenzo[a]pyrene-4,5-oxide [cytosol] + H2O [cytosol] + NADP+ [cytosol] | several | - | CYP2C18 | -
(No3) | 2.17865e-05 prot_Q16678 [extracellular] + pmet_HMR_7000 [cytosol] => 9-hydroxybenzo[a]pyrene-4,5-oxide [cytosol] + H2O [cytosol] + NADP+ [cytosol] | several | - | CYP1B1 | -
(No4) | 1.17702e-05 prot_P11712 [extracellular] + pmet_HMR_7000 [cytosol] => 9-hydroxybenzo[a]pyrene-4,5-oxide [cytosol] + H2O [cytosol] + NADP+ [cytosol] | several | - | CYP2C9 | -
(No5) | 2.17865e-05 prot_P10632 [extracellular] + pmet_HMR_7000 [cytosol] => 9-hydroxybenzo[a]pyrene-4,5-oxide [cytosol] + H2O [cytosol] + NADP+ [cytosol] | several | - | CYP2C8 | -
(No6) | 2.17865e-05 prot_P04798 [extracellular] + pmet_HMR_7000 [cytosol] => 9-hydroxybenzo[a]pyrene-4,5-oxide [cytosol] + H2O [cytosol] + NADP+ [cytosol] | several | - | CYP1A1 | -
(No7) | 2.17865e-05 prot_P08684 [extracellular] + pmet_HMR_7000 [cytosol] => 9-hydroxybenzo[a]pyrene-4,5-oxide [cytosol] + H2O [cytosol] + NADP+ [cytosol] | several | - | CYP3A4 | -
(No8) | 2.17865e-05 prot_P24462 [extracellular] + pmet_HMR_7000 [cytosol] => 9-hydroxybenzo[a]pyrene-4,5-oxide [cytosol] + H2O [cytosol] + NADP+ [cytosol] | several | - | CYP3A7 | -
(No1) | 2.17865e-05 prot_P20815 [extracellular] + pmet_HMR_7001 [cytosol] => (1R,2S)-naphthalene 1,2-oxide [cytosol] + H2O [cytosol] + NADP+ [cytosol] | several | - | CYP3A5 | -
(No2) | 2.17865e-05 prot_P33260 [extracellular] + pmet_HMR_7001 [cytosol] => (1R,2S)-naphthalene 1,2-oxide [cytosol] + H2O [cytosol] + NADP+ [cytosol] | several | - | CYP2C18 | -
(No3) | 2.17865e-05 prot_Q16678 [extracellular] + pmet_HMR_7001 [cytosol] => (1R,2S)-naphthalene 1,2-oxide [cytosol] + H2O [cytosol] + NADP+ [cytosol] | several | - | CYP1B1 | -
(No4) | 1.17702e-05 prot_P11712 [extracellular] + pmet_HMR_7001 [cytosol] => (1R,2S)-naphthalene 1,2-oxide [cytosol] + H2O [cytosol] + NADP+ [cytosol] | several | - | CYP2C9 | -
(No5) | 2.17865e-05 prot_P10632 [extracellular] + pmet_HMR_7001 [cytosol] => (1R,2S)-naphthalene 1,2-oxide [cytosol] + H2O [cytosol] + NADP+ [cytosol] | several | - | CYP2C8 | -
(No6) | 2.17865e-05 prot_P04798 [extracellular] + pmet_HMR_7001 [cytosol] => (1R,2S)-naphthalene 1,2-oxide [cytosol] + H2O [cytosol] + NADP+ [cytosol] | several | - | CYP1A1 | -
(No7) | 2.17865e-05 prot_P08684 [extracellular] + pmet_HMR_7001 [cytosol] => (1R,2S)-naphthalene 1,2-oxide [cytosol] + H2O [cytosol] + NADP+ [cytosol] | several | - | CYP3A4 | -
(No8) | 2.17865e-05 prot_P24462 [extracellular] + pmet_HMR_7001 [cytosol] => (1R,2S)-naphthalene 1,2-oxide [cytosol] + H2O [cytosol] + NADP+ [cytosol] | several | - | CYP3A7 | -
(No1) | 2.17865e-05 prot_P20815 [extracellular] + pmet_HMR_7002 [cytosol] => (1S,2R)-naphthalene 1,2-oxide [cytosol] + H2O [cytosol] + NADP+ [cytosol] | several | - | CYP3A5 | -
(No2) | 2.17865e-05 prot_P33260 [extracellular] + pmet_HMR_7002 [cytosol] => (1S,2R)-naphthalene 1,2-oxide [cytosol] + H2O [cytosol] + NADP+ [cytosol] | several | - | CYP2C18 | -
(No3) | 2.17865e-05 prot_Q16678 [extracellular] + pmet_HMR_7002 [cytosol] => (1S,2R)-naphthalene 1,2-oxide [cytosol] + H2O [cytosol] + NADP+ [cytosol] | several | - | CYP1B1 | -
(No4) | 1.17702e-05 prot_P11712 [extracellular] + pmet_HMR_7002 [cytosol] => (1S,2R)-naphthalene 1,2-oxide [cytosol] + H2O [cytosol] + NADP+ [cytosol] | several | - | CYP2C9 | -
(No5) | 2.17865e-05 prot_P10632 [extracellular] + pmet_HMR_7002 [cytosol] => (1S,2R)-naphthalene 1,2-oxide [cytosol] + H2O [cytosol] + NADP+ [cytosol] | several | - | CYP2C8 | -
(No6) | 2.17865e-05 prot_P04798 [extracellular] + pmet_HMR_7002 [cytosol] => (1S,2R)-naphthalene 1,2-oxide [cytosol] + H2O [cytosol] + NADP+ [cytosol] | several | - | CYP1A1 | -
(No7) | 2.17865e-05 prot_P08684 [extracellular] + pmet_HMR_7002 [cytosol] => (1S,2R)-naphthalene 1,2-oxide [cytosol] + H2O [cytosol] + NADP+ [cytosol] | several | - | CYP3A4 | -
(No8) | 2.17865e-05 prot_P24462 [extracellular] + pmet_HMR_7002 [cytosol] => (1S,2R)-naphthalene 1,2-oxide [cytosol] + H2O [cytosol] + NADP+ [cytosol] | several | - | CYP3A7 | -
(No1) | 2.02758e-07 prot_P10620 [extracellular] + pmet_HMR_7003 [cytosol] => (1R)-hydroxy-(2R)-glutathionyl-1,2-dihydronaphthalene [cytosol] | several | - | MGST1 | -
(No2) | 2.02758e-07 prot_Q9H4Y5 [extracellular] + pmet_HMR_7003 [cytosol] => (1R)-hydroxy-(2R)-glutathionyl-1,2-dihydronaphthalene [cytosol] | several | - | GSTO2 | -
(No3) | 2.02758e-07 prot_P09211 [extracellular] + pmet_HMR_7003 [cytosol] => (1R)-hydroxy-(2R)-glutathionyl-1,2-dihydronaphthalene [cytosol] | several | - | GSTP1 | -
(No4) | 2.02758e-07 prot_Q99735 [extracellular] + pmet_HMR_7003 [cytosol] => (1R)-hydroxy-(2R)-glutathionyl-1,2-dihydronaphthalene [cytosol] | several | - | MGST2 | -
(No5) | 2.02758e-07 prot_P09488 [extracellular] + pmet_HMR_7003 [cytosol] => (1R)-hydroxy-(2R)-glutathionyl-1,2-dihydronaphthalene [cytosol] | several | - | GSTM1 | -
(No6) | 2.02758e-07 prot_P46439 [extracellular] + pmet_HMR_7003 [cytosol] => (1R)-hydroxy-(2R)-glutathionyl-1,2-dihydronaphthalene [cytosol] | several | - | GSTM5 | -
(No7) | 2.02758e-07 prot_P21266 [extracellular] + pmet_HMR_7003 [cytosol] => (1R)-hydroxy-(2R)-glutathionyl-1,2-dihydronaphthalene [cytosol] | several | - | GSTM3 | -
(No8) | 2.02758e-07 prot_O14880 [extracellular] + pmet_HMR_7003 [cytosol] => (1R)-hydroxy-(2R)-glutathionyl-1,2-dihydronaphthalene [cytosol] | several | - | MGST3 | -
(No9) | 2.02758e-07 prot_P78417 [extracellular] + pmet_HMR_7003 [cytosol] => (1R)-hydroxy-(2R)-glutathionyl-1,2-dihydronaphthalene [cytosol] | several | - | GSTO1 | -
(No10) | 2.02758e-07 prot_Q03013 [extracellular] + pmet_HMR_7003 [cytosol] => (1R)-hydroxy-(2R)-glutathionyl-1,2-dihydronaphthalene [cytosol] | several | - | GSTM4 | -
(No11) | 2.02758e-07 prot_O15217 [extracellular] + pmet_HMR_7003 [cytosol] => (1R)-hydroxy-(2R)-glutathionyl-1,2-dihydronaphthalene [cytosol] | several | - | GSTA4 | -
(No12) | 2.02758e-07 prot_Q16772 [extracellular] + pmet_HMR_7003 [cytosol] => (1R)-hydroxy-(2R)-glutathionyl-1,2-dihydronaphthalene [cytosol] | several | - | GSTA3 | -
(No13) | 2.02758e-07 prot_Q7RTV2 [extracellular] + pmet_HMR_7003 [cytosol] => (1R)-hydroxy-(2R)-glutathionyl-1,2-dihydronaphthalene [cytosol] | several | - | GSTA5 | -
(No14) | 2.02758e-07 prot_Q9Y2Q3 [extracellular] + pmet_HMR_7003 [cytosol] => (1R)-hydroxy-(2R)-glutathionyl-1,2-dihydronaphthalene [cytosol] | several | - | GSTK1 | -
(No15) | 2.02758e-07 prot_P28161 [extracellular] + pmet_HMR_7003 [cytosol] => (1R)-hydroxy-(2R)-glutathionyl-1,2-dihydronaphthalene [cytosol] | several | - | GSTM2 | -
(No16) | 2.02758e-07 prot_P08263 [extracellular] + pmet_HMR_7003 [cytosol] => (1R)-hydroxy-(2R)-glutathionyl-1,2-dihydronaphthalene [cytosol] | several | - | GSTA1 | -
(No17) | 2.02758e-07 prot_P09210 [extracellular] + pmet_HMR_7003 [cytosol] => (1R)-hydroxy-(2R)-glutathionyl-1,2-dihydronaphthalene [cytosol] | several | - | GSTA2 | -
(No1) | pmet_HMR_7005 [cytosol] + 2.6455e-05 prot_Q9UQ10 [extracellular] => H+ [cytosol] + NADPH [cytosol] + naphthalene-1,2-diol [cytosol] | several | - | DHDH | -
(No2) | 1.10668e-06 prot_P52895 [extracellular] + pmet_HMR_7005 [cytosol] => H+ [cytosol] + NADPH [cytosol] + naphthalene-1,2-diol [cytosol] | several | - | AKR1C2 | -
(No3) | 0.000182749 prot_Q04828 [extracellular] + pmet_HMR_7005 [cytosol] => H+ [cytosol] + NADPH [cytosol] + naphthalene-1,2-diol [cytosol] | several | - | AKR1C1 | -
(No4) | 1.10668e-06 prot_P42330 [extracellular] + pmet_HMR_7005 [cytosol] => H+ [cytosol] + NADPH [cytosol] + naphthalene-1,2-diol [cytosol] | several | - | AKR1C3 | -
(No5) | 1.10668e-06 prot_P17516 [extracellular] + pmet_HMR_7005 [cytosol] => H+ [cytosol] + NADPH [cytosol] + naphthalene-1,2-diol [cytosol] | several | - | AKR1C4 | -
(No1) | 2.02758e-07 prot_P10620 [extracellular] + pmet_HMR_7013 [cytosol] => (1S)-hydroxy-(2S)-glutathionyl-1,2-dihydronaphthalene [cytosol] | several | - | MGST1 | -
(No2) | 2.02758e-07 prot_Q9H4Y5 [extracellular] + pmet_HMR_7013 [cytosol] => (1S)-hydroxy-(2S)-glutathionyl-1,2-dihydronaphthalene [cytosol] | several | - | GSTO2 | -
(No3) | 2.02758e-07 prot_P09211 [extracellular] + pmet_HMR_7013 [cytosol] => (1S)-hydroxy-(2S)-glutathionyl-1,2-dihydronaphthalene [cytosol] | several | - | GSTP1 | -
(No4) | 2.02758e-07 prot_Q99735 [extracellular] + pmet_HMR_7013 [cytosol] => (1S)-hydroxy-(2S)-glutathionyl-1,2-dihydronaphthalene [cytosol] | several | - | MGST2 | -
(No5) | 2.02758e-07 prot_P09488 [extracellular] + pmet_HMR_7013 [cytosol] => (1S)-hydroxy-(2S)-glutathionyl-1,2-dihydronaphthalene [cytosol] | several | - | GSTM1 | -
(No6) | 2.02758e-07 prot_P46439 [extracellular] + pmet_HMR_7013 [cytosol] => (1S)-hydroxy-(2S)-glutathionyl-1,2-dihydronaphthalene [cytosol] | several | - | GSTM5 | -
(No7) | 2.02758e-07 prot_P21266 [extracellular] + pmet_HMR_7013 [cytosol] => (1S)-hydroxy-(2S)-glutathionyl-1,2-dihydronaphthalene [cytosol] | several | - | GSTM3 | -
(No8) | 2.02758e-07 prot_O14880 [extracellular] + pmet_HMR_7013 [cytosol] => (1S)-hydroxy-(2S)-glutathionyl-1,2-dihydronaphthalene [cytosol] | several | - | MGST3 | -
(No9) | 2.02758e-07 prot_P78417 [extracellular] + pmet_HMR_7013 [cytosol] => (1S)-hydroxy-(2S)-glutathionyl-1,2-dihydronaphthalene [cytosol] | several | - | GSTO1 | -
(No10) | 2.02758e-07 prot_Q03013 [extracellular] + pmet_HMR_7013 [cytosol] => (1S)-hydroxy-(2S)-glutathionyl-1,2-dihydronaphthalene [cytosol] | several | - | GSTM4 | -
(No11) | 2.02758e-07 prot_O15217 [extracellular] + pmet_HMR_7013 [cytosol] => (1S)-hydroxy-(2S)-glutathionyl-1,2-dihydronaphthalene [cytosol] | several | - | GSTA4 | -
(No12) | 2.02758e-07 prot_Q16772 [extracellular] + pmet_HMR_7013 [cytosol] => (1S)-hydroxy-(2S)-glutathionyl-1,2-dihydronaphthalene [cytosol] | several | - | GSTA3 | -
(No13) | 2.02758e-07 prot_Q7RTV2 [extracellular] + pmet_HMR_7013 [cytosol] => (1S)-hydroxy-(2S)-glutathionyl-1,2-dihydronaphthalene [cytosol] | several | - | GSTA5 | -
(No14) | 2.02758e-07 prot_Q9Y2Q3 [extracellular] + pmet_HMR_7013 [cytosol] => (1S)-hydroxy-(2S)-glutathionyl-1,2-dihydronaphthalene [cytosol] | several | - | GSTK1 | -
(No15) | 2.02758e-07 prot_P28161 [extracellular] + pmet_HMR_7013 [cytosol] => (1S)-hydroxy-(2S)-glutathionyl-1,2-dihydronaphthalene [cytosol] | several | - | GSTM2 | -
(No16) | 2.02758e-07 prot_P08263 [extracellular] + pmet_HMR_7013 [cytosol] => (1S)-hydroxy-(2S)-glutathionyl-1,2-dihydronaphthalene [cytosol] | several | - | GSTA1 | -
(No17) | 2.02758e-07 prot_P09210 [extracellular] + pmet_HMR_7013 [cytosol] => (1S)-hydroxy-(2S)-glutathionyl-1,2-dihydronaphthalene [cytosol] | several | - | GSTA2 | -
(No1) | 2.17865e-05 prot_P20815 [extracellular] + pmet_HMR_7017 [cytosol] => aflatoxin Q1 [cytosol] + H2O [cytosol] + NADP+ [cytosol] | several | - | CYP3A5 | -
(No2) | 2.17865e-05 prot_P33260 [extracellular] + pmet_HMR_7017 [cytosol] => aflatoxin Q1 [cytosol] + H2O [cytosol] + NADP+ [cytosol] | several | - | CYP2C18 | -
(No3) | 2.17865e-05 prot_Q16678 [extracellular] + pmet_HMR_7017 [cytosol] => aflatoxin Q1 [cytosol] + H2O [cytosol] + NADP+ [cytosol] | several | - | CYP1B1 | -
(No4) | 1.17702e-05 prot_P11712 [extracellular] + pmet_HMR_7017 [cytosol] => aflatoxin Q1 [cytosol] + H2O [cytosol] + NADP+ [cytosol] | several | - | CYP2C9 | -
(No5) | 2.17865e-05 prot_P10632 [extracellular] + pmet_HMR_7017 [cytosol] => aflatoxin Q1 [cytosol] + H2O [cytosol] + NADP+ [cytosol] | several | - | CYP2C8 | -
(No6) | 2.17865e-05 prot_P04798 [extracellular] + pmet_HMR_7017 [cytosol] => aflatoxin Q1 [cytosol] + H2O [cytosol] + NADP+ [cytosol] | several | - | CYP1A1 | -
(No7) | 2.17865e-05 prot_P08684 [extracellular] + pmet_HMR_7017 [cytosol] => aflatoxin Q1 [cytosol] + H2O [cytosol] + NADP+ [cytosol] | several | - | CYP3A4 | -
(No8) | 2.17865e-05 prot_P24462 [extracellular] + pmet_HMR_7017 [cytosol] => aflatoxin Q1 [cytosol] + H2O [cytosol] + NADP+ [cytosol] | several | - | CYP3A7 | -
(No1) | 2.17865e-05 prot_P20815 [extracellular] + pmet_HMR_7019 [cytosol] => aflatoxin M1-8,9-epoxide [cytosol] + H2O [cytosol] + NADP+ [cytosol] | several | - | CYP3A5 | -
(No2) | 2.17865e-05 prot_P33260 [extracellular] + pmet_HMR_7019 [cytosol] => aflatoxin M1-8,9-epoxide [cytosol] + H2O [cytosol] + NADP+ [cytosol] | several | - | CYP2C18 | -
(No3) | 2.17865e-05 prot_Q16678 [extracellular] + pmet_HMR_7019 [cytosol] => aflatoxin M1-8,9-epoxide [cytosol] + H2O [cytosol] + NADP+ [cytosol] | several | - | CYP1B1 | -
(No4) | 1.17702e-05 prot_P11712 [extracellular] + pmet_HMR_7019 [cytosol] => aflatoxin M1-8,9-epoxide [cytosol] + H2O [cytosol] + NADP+ [cytosol] | several | - | CYP2C9 | -
(No5) | 2.17865e-05 prot_P10632 [extracellular] + pmet_HMR_7019 [cytosol] => aflatoxin M1-8,9-epoxide [cytosol] + H2O [cytosol] + NADP+ [cytosol] | several | - | CYP2C8 | -
(No6) | 2.17865e-05 prot_P04798 [extracellular] + pmet_HMR_7019 [cytosol] => aflatoxin M1-8,9-epoxide [cytosol] + H2O [cytosol] + NADP+ [cytosol] | several | - | CYP1A1 | -
(No7) | 2.17865e-05 prot_P08684 [extracellular] + pmet_HMR_7019 [cytosol] => aflatoxin M1-8,9-epoxide [cytosol] + H2O [cytosol] + NADP+ [cytosol] | several | - | CYP3A4 | -
(No8) | 2.17865e-05 prot_P24462 [extracellular] + pmet_HMR_7019 [cytosol] => aflatoxin M1-8,9-epoxide [cytosol] + H2O [cytosol] + NADP+ [cytosol] | several | - | CYP3A7 | -
(No1) | 2.17865e-05 prot_P20815 [extracellular] + pmet_HMR_7021 [cytosol] => aflatoxin B1-exo-8,9-epoxide [cytosol] + H2O [cytosol] + NADP+ [cytosol] | several | - | CYP3A5 | -
(No2) | 2.17865e-05 prot_P33260 [extracellular] + pmet_HMR_7021 [cytosol] => aflatoxin B1-exo-8,9-epoxide [cytosol] + H2O [cytosol] + NADP+ [cytosol] | several | - | CYP2C18 | -
(No3) | 2.17865e-05 prot_Q16678 [extracellular] + pmet_HMR_7021 [cytosol] => aflatoxin B1-exo-8,9-epoxide [cytosol] + H2O [cytosol] + NADP+ [cytosol] | several | - | CYP1B1 | -
(No4) | 1.17702e-05 prot_P11712 [extracellular] + pmet_HMR_7021 [cytosol] => aflatoxin B1-exo-8,9-epoxide [cytosol] + H2O [cytosol] + NADP+ [cytosol] | several | - | CYP2C9 | -
(No5) | 2.17865e-05 prot_P10632 [extracellular] + pmet_HMR_7021 [cytosol] => aflatoxin B1-exo-8,9-epoxide [cytosol] + H2O [cytosol] + NADP+ [cytosol] | several | - | CYP2C8 | -
(No6) | 2.17865e-05 prot_P04798 [extracellular] + pmet_HMR_7021 [cytosol] => aflatoxin B1-exo-8,9-epoxide [cytosol] + H2O [cytosol] + NADP+ [cytosol] | several | - | CYP1A1 | -
(No7) | 2.17865e-05 prot_P08684 [extracellular] + pmet_HMR_7021 [cytosol] => aflatoxin B1-exo-8,9-epoxide [cytosol] + H2O [cytosol] + NADP+ [cytosol] | several | - | CYP3A4 | -
(No8) | 2.17865e-05 prot_P24462 [extracellular] + pmet_HMR_7021 [cytosol] => aflatoxin B1-exo-8,9-epoxide [cytosol] + H2O [cytosol] + NADP+ [cytosol] | several | - | CYP3A7 | -
(No1) | 2.02758e-07 prot_P10620 [extracellular] + pmet_HMR_7022 [cytosol] => aflatoxin B1-exo-8,9-epoxide-GSH [cytosol] | several | - | MGST1 | -
(No2) | 2.02758e-07 prot_Q9H4Y5 [extracellular] + pmet_HMR_7022 [cytosol] => aflatoxin B1-exo-8,9-epoxide-GSH [cytosol] | several | - | GSTO2 | -
(No3) | 2.02758e-07 prot_P09211 [extracellular] + pmet_HMR_7022 [cytosol] => aflatoxin B1-exo-8,9-epoxide-GSH [cytosol] | several | - | GSTP1 | -
(No4) | 2.02758e-07 prot_Q99735 [extracellular] + pmet_HMR_7022 [cytosol] => aflatoxin B1-exo-8,9-epoxide-GSH [cytosol] | several | - | MGST2 | -
(No5) | 2.02758e-07 prot_P09488 [extracellular] + pmet_HMR_7022 [cytosol] => aflatoxin B1-exo-8,9-epoxide-GSH [cytosol] | several | - | GSTM1 | -
(No6) | 2.02758e-07 prot_P46439 [extracellular] + pmet_HMR_7022 [cytosol] => aflatoxin B1-exo-8,9-epoxide-GSH [cytosol] | several | - | GSTM5 | -
(No7) | 2.02758e-07 prot_P21266 [extracellular] + pmet_HMR_7022 [cytosol] => aflatoxin B1-exo-8,9-epoxide-GSH [cytosol] | several | - | GSTM3 | -
(No8) | 2.02758e-07 prot_O14880 [extracellular] + pmet_HMR_7022 [cytosol] => aflatoxin B1-exo-8,9-epoxide-GSH [cytosol] | several | - | MGST3 | -
(No9) | 2.02758e-07 prot_P78417 [extracellular] + pmet_HMR_7022 [cytosol] => aflatoxin B1-exo-8,9-epoxide-GSH [cytosol] | several | - | GSTO1 | -
(No10) | 2.02758e-07 prot_Q03013 [extracellular] + pmet_HMR_7022 [cytosol] => aflatoxin B1-exo-8,9-epoxide-GSH [cytosol] | several | - | GSTM4 | -
(No11) | 2.02758e-07 prot_O15217 [extracellular] + pmet_HMR_7022 [cytosol] => aflatoxin B1-exo-8,9-epoxide-GSH [cytosol] | several | - | GSTA4 | -
(No12) | 2.02758e-07 prot_Q16772 [extracellular] + pmet_HMR_7022 [cytosol] => aflatoxin B1-exo-8,9-epoxide-GSH [cytosol] | several | - | GSTA3 | -
(No13) | 2.02758e-07 prot_Q7RTV2 [extracellular] + pmet_HMR_7022 [cytosol] => aflatoxin B1-exo-8,9-epoxide-GSH [cytosol] | several | - | GSTA5 | -
(No14) | 2.02758e-07 prot_Q9Y2Q3 [extracellular] + pmet_HMR_7022 [cytosol] => aflatoxin B1-exo-8,9-epoxide-GSH [cytosol] | several | - | GSTK1 | -
(No15) | 2.02758e-07 prot_P28161 [extracellular] + pmet_HMR_7022 [cytosol] => aflatoxin B1-exo-8,9-epoxide-GSH [cytosol] | several | - | GSTM2 | -
(No16) | 2.02758e-07 prot_P08263 [extracellular] + pmet_HMR_7022 [cytosol] => aflatoxin B1-exo-8,9-epoxide-GSH [cytosol] | several | - | GSTA1 | -
(No17) | 2.02758e-07 prot_P09210 [extracellular] + pmet_HMR_7022 [cytosol] => aflatoxin B1-exo-8,9-epoxide-GSH [cytosol] | several | - | GSTA2 | -
(No1) | 3.85802e-09 prot_O43488 [extracellular] + pmet_HMR_7025 [cytosol] => 1,2,3,4-tetrahydro-alpha,7-dihydroxy-beta-(hydroxymethyl)-9-methoxy-3,4-dioxocyclopenta[c][1]benzopyran-6-propanal [cytosol] | several | - | AKR7A2 | -
(No2) | pmet_HMR_7025 [cytosol] + 3.85802e-09 prot_O95154 [extracellular] => 1,2,3,4-tetrahydro-alpha,7-dihydroxy-beta-(hydroxymethyl)-9-methoxy-3,4-dioxocyclopenta[c][1]benzopyran-6-propanal [cytosol] | several | - | AKR7A3 | -
(No1) | 3.85802e-09 prot_O43488 [extracellular] + pmet_HMR_7026 [cytosol] => 6-[2,3-dihydroxy-1-(hydroxymethyl)propyl]-1,2-dihydro-7-hydroxy-9-methoxy-cyclopenta[c][1]benzopyran-3,4-dione [cytosol] | several | - | AKR7A2 | -
(No2) | 3.85802e-09 prot_O95154 [extracellular] + pmet_HMR_7026 [cytosol] => 6-[2,3-dihydroxy-1-(hydroxymethyl)propyl]-1,2-dihydro-7-hydroxy-9-methoxy-cyclopenta[c][1]benzopyran-3,4-dione [cytosol] | several | - | AKR7A3 | -
(No1) | 3.85802e-09 prot_O43488 [extracellular] + pmet_HMR_7027 [cytosol] => alpha-(1,2-dihydroxyethyl)-1,2,3,4-tetrahydro-7-hydroxy-9-methoxy-3,4-dioxocyclopenta[c][1]benzopyran-6-acetaldehyde [cytosol] | several | - | AKR7A2 | -
(No2) | 3.85802e-09 prot_O95154 [extracellular] + pmet_HMR_7027 [cytosol] => alpha-(1,2-dihydroxyethyl)-1,2,3,4-tetrahydro-7-hydroxy-9-methoxy-3,4-dioxocyclopenta[c][1]benzopyran-6-acetaldehyde [cytosol] | several | - | AKR7A3 | -
(No1) | 3.85802e-09 prot_O43488 [extracellular] + pmet_HMR_7028 [cytosol] => 6-[2,3-dihydroxy-1-(hydroxymethyl)propyl]-1,2-dihydro-7-hydroxy-9-methoxy-cyclopenta[c][1]benzopyran-3,4-dione [cytosol] | several | - | AKR7A2 | -
(No2) | 3.85802e-09 prot_O95154 [extracellular] + pmet_HMR_7028 [cytosol] => 6-[2,3-dihydroxy-1-(hydroxymethyl)propyl]-1,2-dihydro-7-hydroxy-9-methoxy-cyclopenta[c][1]benzopyran-3,4-dione [cytosol] | several | - | AKR7A3 | -
(No1) | 2.02758e-07 prot_P10620 [extracellular] + pmet_HMR_7029 [cytosol] => hydrochloride [cytosol] + S-(1,2-dichlorovinyl)glutathione [cytosol] | several | - | MGST1 | -
(No2) | 2.02758e-07 prot_Q9H4Y5 [extracellular] + pmet_HMR_7029 [cytosol] => hydrochloride [cytosol] + S-(1,2-dichlorovinyl)glutathione [cytosol] | several | - | GSTO2 | -
(No3) | 2.02758e-07 prot_P09211 [extracellular] + pmet_HMR_7029 [cytosol] => hydrochloride [cytosol] + S-(1,2-dichlorovinyl)glutathione [cytosol] | several | - | GSTP1 | -
(No4) | 2.02758e-07 prot_Q99735 [extracellular] + pmet_HMR_7029 [cytosol] => hydrochloride [cytosol] + S-(1,2-dichlorovinyl)glutathione [cytosol] | several | - | MGST2 | -
(No5) | 2.02758e-07 prot_P09488 [extracellular] + pmet_HMR_7029 [cytosol] => hydrochloride [cytosol] + S-(1,2-dichlorovinyl)glutathione [cytosol] | several | - | GSTM1 | -
(No6) | 2.02758e-07 prot_P46439 [extracellular] + pmet_HMR_7029 [cytosol] => hydrochloride [cytosol] + S-(1,2-dichlorovinyl)glutathione [cytosol] | several | - | GSTM5 | -
(No7) | 2.02758e-07 prot_P21266 [extracellular] + pmet_HMR_7029 [cytosol] => hydrochloride [cytosol] + S-(1,2-dichlorovinyl)glutathione [cytosol] | several | - | GSTM3 | -
(No8) | 2.02758e-07 prot_O14880 [extracellular] + pmet_HMR_7029 [cytosol] => hydrochloride [cytosol] + S-(1,2-dichlorovinyl)glutathione [cytosol] | several | - | MGST3 | -
(No9) | 2.02758e-07 prot_P78417 [extracellular] + pmet_HMR_7029 [cytosol] => hydrochloride [cytosol] + S-(1,2-dichlorovinyl)glutathione [cytosol] | several | - | GSTO1 | -
(No10) | 2.02758e-07 prot_Q03013 [extracellular] + pmet_HMR_7029 [cytosol] => hydrochloride [cytosol] + S-(1,2-dichlorovinyl)glutathione [cytosol] | several | - | GSTM4 | -
(No11) | 2.02758e-07 prot_O15217 [extracellular] + pmet_HMR_7029 [cytosol] => hydrochloride [cytosol] + S-(1,2-dichlorovinyl)glutathione [cytosol] | several | - | GSTA4 | -
(No12) | 2.02758e-07 prot_Q16772 [extracellular] + pmet_HMR_7029 [cytosol] => hydrochloride [cytosol] + S-(1,2-dichlorovinyl)glutathione [cytosol] | several | - | GSTA3 | -
(No13) | 2.02758e-07 prot_Q7RTV2 [extracellular] + pmet_HMR_7029 [cytosol] => hydrochloride [cytosol] + S-(1,2-dichlorovinyl)glutathione [cytosol] | several | - | GSTA5 | -
(No14) | 2.02758e-07 prot_Q9Y2Q3 [extracellular] + pmet_HMR_7029 [cytosol] => hydrochloride [cytosol] + S-(1,2-dichlorovinyl)glutathione [cytosol] | several | - | GSTK1 | -
(No15) | 2.02758e-07 prot_P28161 [extracellular] + pmet_HMR_7029 [cytosol] => hydrochloride [cytosol] + S-(1,2-dichlorovinyl)glutathione [cytosol] | several | - | GSTM2 | -
(No16) | 2.02758e-07 prot_P08263 [extracellular] + pmet_HMR_7029 [cytosol] => hydrochloride [cytosol] + S-(1,2-dichlorovinyl)glutathione [cytosol] | several | - | GSTA1 | -
(No17) | 2.02758e-07 prot_P09210 [extracellular] + pmet_HMR_7029 [cytosol] => hydrochloride [cytosol] + S-(1,2-dichlorovinyl)glutathione [cytosol] | several | - | GSTA2 | -
(No1) | 2.17865e-05 prot_P20815 [extracellular] + pmet_HMR_7030 [cytosol] => H2O [cytosol] + NADP+ [cytosol] + TAG epoxide [cytosol] | several | - | CYP3A5 | -
(No2) | 2.17865e-05 prot_P33260 [extracellular] + pmet_HMR_7030 [cytosol] => H2O [cytosol] + NADP+ [cytosol] + TAG epoxide [cytosol] | several | - | CYP2C18 | -
(No3) | 2.17865e-05 prot_Q16678 [extracellular] + pmet_HMR_7030 [cytosol] => H2O [cytosol] + NADP+ [cytosol] + TAG epoxide [cytosol] | several | - | CYP1B1 | -
(No4) | 1.17702e-05 prot_P11712 [extracellular] + pmet_HMR_7030 [cytosol] => H2O [cytosol] + NADP+ [cytosol] + TAG epoxide [cytosol] | several | - | CYP2C9 | -
(No5) | 2.17865e-05 prot_P10632 [extracellular] + pmet_HMR_7030 [cytosol] => H2O [cytosol] + NADP+ [cytosol] + TAG epoxide [cytosol] | several | - | CYP2C8 | -
(No6) | 2.17865e-05 prot_P04798 [extracellular] + pmet_HMR_7030 [cytosol] => H2O [cytosol] + NADP+ [cytosol] + TAG epoxide [cytosol] | several | - | CYP1A1 | -
(No7) | 2.17865e-05 prot_P08684 [extracellular] + pmet_HMR_7030 [cytosol] => H2O [cytosol] + NADP+ [cytosol] + TAG epoxide [cytosol] | several | - | CYP3A4 | -
(No8) | 2.17865e-05 prot_P24462 [extracellular] + pmet_HMR_7030 [cytosol] => H2O [cytosol] + NADP+ [cytosol] + TAG epoxide [cytosol] | several | - | CYP3A7 | -
(No1) | 2.17865e-05 prot_P20815 [extracellular] + pmet_HMR_7033 [cytosol] => chloral [cytosol] + H2O [cytosol] + NADP+ [cytosol] | several | - | CYP3A5 | -
(No2) | 2.17865e-05 prot_P33260 [extracellular] + pmet_HMR_7033 [cytosol] => chloral [cytosol] + H2O [cytosol] + NADP+ [cytosol] | several | - | CYP2C18 | -
(No3) | 2.17865e-05 prot_Q16678 [extracellular] + pmet_HMR_7033 [cytosol] => chloral [cytosol] + H2O [cytosol] + NADP+ [cytosol] | several | - | CYP1B1 | -
(No4) | 1.17702e-05 prot_P11712 [extracellular] + pmet_HMR_7033 [cytosol] => chloral [cytosol] + H2O [cytosol] + NADP+ [cytosol] | several | - | CYP2C9 | -
(No5) | 2.17865e-05 prot_P10632 [extracellular] + pmet_HMR_7033 [cytosol] => chloral [cytosol] + H2O [cytosol] + NADP+ [cytosol] | several | - | CYP2C8 | -
(No6) | 2.17865e-05 prot_P04798 [extracellular] + pmet_HMR_7033 [cytosol] => chloral [cytosol] + H2O [cytosol] + NADP+ [cytosol] | several | - | CYP1A1 | -
(No7) | 2.17865e-05 prot_P08684 [extracellular] + pmet_HMR_7033 [cytosol] => chloral [cytosol] + H2O [cytosol] + NADP+ [cytosol] | several | - | CYP3A4 | -
(No8) | 2.17865e-05 prot_P24462 [extracellular] + pmet_HMR_7033 [cytosol] => chloral [cytosol] + H2O [cytosol] + NADP+ [cytosol] | several | - | CYP3A7 | -
(No1) | 6.13196e-06 prot_P43353 [extracellular] + pmet_HMR_7035 [cytosol] => H+ [cytosol] + NADH [cytosol] + trichloroacetate [cytosol] | several | - | ALDH3B1 | -
(No2) | 6.13196e-06 prot_P30838 [extracellular] + pmet_HMR_7035 [cytosol] => H+ [cytosol] + NADH [cytosol] + trichloroacetate [cytosol] | several | - | ALDH3A1 | -
(No3) | 6.13196e-06 prot_P48448 [extracellular] + pmet_HMR_7035 [cytosol] => H+ [cytosol] + NADH [cytosol] + trichloroacetate [cytosol] | several | - | ALDH3B2 | -
(No4) | 6.13196e-06 prot_P47895 [extracellular] + pmet_HMR_7035 [cytosol] => H+ [cytosol] + NADH [cytosol] + trichloroacetate [cytosol] | several | - | ALDH1A3 | -
(No1) | 4.3573e-05 prot_P20815 [extracellular] + pmet_HMR_7036 [cytosol] => 3 H2O [cytosol] + 2 NADP+ [cytosol] + trichloroacetate [cytosol] | several | - | CYP3A5 | -
(No2) | 4.3573e-05 prot_P33260 [extracellular] + pmet_HMR_7036 [cytosol] => 3 H2O [cytosol] + 2 NADP+ [cytosol] + trichloroacetate [cytosol] | several | - | CYP2C18 | -
(No3) | 4.3573e-05 prot_Q16678 [extracellular] + pmet_HMR_7036 [cytosol] => 3 H2O [cytosol] + 2 NADP+ [cytosol] + trichloroacetate [cytosol] | several | - | CYP1B1 | -
(No4) | 2.35405e-05 prot_P11712 [extracellular] + pmet_HMR_7036 [cytosol] => 3 H2O [cytosol] + 2 NADP+ [cytosol] + trichloroacetate [cytosol] | several | - | CYP2C9 | -
(No5) | 4.3573e-05 prot_P10632 [extracellular] + pmet_HMR_7036 [cytosol] => 3 H2O [cytosol] + 2 NADP+ [cytosol] + trichloroacetate [cytosol] | several | - | CYP2C8 | -
(No6) | 4.3573e-05 prot_P04798 [extracellular] + pmet_HMR_7036 [cytosol] => 3 H2O [cytosol] + 2 NADP+ [cytosol] + trichloroacetate [cytosol] | several | - | CYP1A1 | -
(No7) | 4.3573e-05 prot_P08684 [extracellular] + pmet_HMR_7036 [cytosol] => 3 H2O [cytosol] + 2 NADP+ [cytosol] + trichloroacetate [cytosol] | several | - | CYP3A4 | -
(No8) | 4.3573e-05 prot_P24462 [extracellular] + pmet_HMR_7036 [cytosol] => 3 H2O [cytosol] + 2 NADP+ [cytosol] + trichloroacetate [cytosol] | several | - | CYP3A7 | -
(No1) | 0.00649773 prot_Q8IWW8 [extracellular] + pmet_HMR_7038 [cytosol] => H2O [cytosol] + NAD+ [cytosol] + trichloroethanol [cytosol] | several | - | ADHFE1 | -
(No2) | 3.12813e-05 prot_P28332 [extracellular] + pmet_HMR_7038 [cytosol] => H2O [cytosol] + NAD+ [cytosol] + trichloroethanol [cytosol] | several | - | ADH6 | -
(No3) | 3.12813e-05 prot_P07327 [extracellular] + pmet_HMR_7038 [cytosol] => H2O [cytosol] + NAD+ [cytosol] + trichloroethanol [cytosol] | several | - | ADH1A | -
(No4) | 3.12813e-05 prot_P40394 [extracellular] + pmet_HMR_7038 [cytosol] => H2O [cytosol] + NAD+ [cytosol] + trichloroethanol [cytosol] | several | - | ADH7 | -
(No5) | 3.12813e-05 prot_P00325 [extracellular] + pmet_HMR_7038 [cytosol] => H2O [cytosol] + NAD+ [cytosol] + trichloroethanol [cytosol] | several | - | ADH1B | -
(No6) | 5.44662e-07 prot_P11766 [extracellular] + pmet_HMR_7038 [cytosol] => H2O [cytosol] + NAD+ [cytosol] + trichloroethanol [cytosol] | several | - | ADH5 | -
(No7) | 3.12813e-05 prot_P00326 [extracellular] + pmet_HMR_7038 [cytosol] => H2O [cytosol] + NAD+ [cytosol] + trichloroethanol [cytosol] | several | - | ADH1C | -
(No1) | 1.93992e-07 prot_Q6UWM9 [extracellular] + pmet_HMR_7039 [cytosol] => trichloroethanol glucuronide [cytosol] + UDP [cytosol] | several | - | UGT2A3 | -
(No2) | 1.93992e-07 prot_Q9BY64 [extracellular] + pmet_HMR_7039 [cytosol] => trichloroethanol glucuronide [cytosol] + UDP [cytosol] | several | - | UGT2B28 | -
(No3) | 1.93992e-07 prot_Q6NUS8 [extracellular] + pmet_HMR_7039 [cytosol] => trichloroethanol glucuronide [cytosol] + UDP [cytosol] | several | - | UGT3A1 | -
(No4) | 1.93992e-07 prot_Q3SY77 [extracellular] + pmet_HMR_7039 [cytosol] => trichloroethanol glucuronide [cytosol] + UDP [cytosol] | several | - | UGT3A2 | -
(No5) | 1.93992e-07 prot_P16662 [extracellular] + pmet_HMR_7039 [cytosol] => trichloroethanol glucuronide [cytosol] + UDP [cytosol] | several | - | UGT2B7 | -
(No6) | 1.93992e-07 prot_P54855 [extracellular] + pmet_HMR_7039 [cytosol] => trichloroethanol glucuronide [cytosol] + UDP [cytosol] | several | - | UGT2B15 | -
(No7) | 1.93992e-07 prot_O75795 [extracellular] + pmet_HMR_7039 [cytosol] => trichloroethanol glucuronide [cytosol] + UDP [cytosol] | several | - | UGT2B17 | -
(No8) | 1.93992e-07 prot_O75310 [extracellular] + pmet_HMR_7039 [cytosol] => trichloroethanol glucuronide [cytosol] + UDP [cytosol] | several | - | UGT2B11 | -
(No1) | 2.17865e-05 prot_P20815 [extracellular] + pmet_HMR_7040 [cytosol] => bromobenzene-3,4-oxide [cytosol] + H2O [cytosol] + NADP+ [cytosol] | several | - | CYP3A5 | -
(No2) | 2.17865e-05 prot_P33260 [extracellular] + pmet_HMR_7040 [cytosol] => bromobenzene-3,4-oxide [cytosol] + H2O [cytosol] + NADP+ [cytosol] | several | - | CYP2C18 | -
(No3) | 2.17865e-05 prot_Q16678 [extracellular] + pmet_HMR_7040 [cytosol] => bromobenzene-3,4-oxide [cytosol] + H2O [cytosol] + NADP+ [cytosol] | several | - | CYP1B1 | -
(No4) | 1.17702e-05 prot_P11712 [extracellular] + pmet_HMR_7040 [cytosol] => bromobenzene-3,4-oxide [cytosol] + H2O [cytosol] + NADP+ [cytosol] | several | - | CYP2C9 | -
(No5) | 2.17865e-05 prot_P10632 [extracellular] + pmet_HMR_7040 [cytosol] => bromobenzene-3,4-oxide [cytosol] + H2O [cytosol] + NADP+ [cytosol] | several | - | CYP2C8 | -
(No6) | 2.17865e-05 prot_P04798 [extracellular] + pmet_HMR_7040 [cytosol] => bromobenzene-3,4-oxide [cytosol] + H2O [cytosol] + NADP+ [cytosol] | several | - | CYP1A1 | -
(No7) | 2.17865e-05 prot_P08684 [extracellular] + pmet_HMR_7040 [cytosol] => bromobenzene-3,4-oxide [cytosol] + H2O [cytosol] + NADP+ [cytosol] | several | - | CYP3A4 | -
(No8) | 2.17865e-05 prot_P24462 [extracellular] + pmet_HMR_7040 [cytosol] => bromobenzene-3,4-oxide [cytosol] + H2O [cytosol] + NADP+ [cytosol] | several | - | CYP3A7 | -
(No1) | 2.02758e-07 prot_P10620 [extracellular] + pmet_HMR_7041 [cytosol] => 3,4-dihydro-3-hydroxy-4-S-glutathionyl bromobenzene [cytosol] | several | - | MGST1 | -
(No2) | 2.02758e-07 prot_Q9H4Y5 [extracellular] + pmet_HMR_7041 [cytosol] => 3,4-dihydro-3-hydroxy-4-S-glutathionyl bromobenzene [cytosol] | several | - | GSTO2 | -
(No3) | 2.02758e-07 prot_P09211 [extracellular] + pmet_HMR_7041 [cytosol] => 3,4-dihydro-3-hydroxy-4-S-glutathionyl bromobenzene [cytosol] | several | - | GSTP1 | -
(No4) | 2.02758e-07 prot_Q99735 [extracellular] + pmet_HMR_7041 [cytosol] => 3,4-dihydro-3-hydroxy-4-S-glutathionyl bromobenzene [cytosol] | several | - | MGST2 | -
(No5) | 2.02758e-07 prot_P09488 [extracellular] + pmet_HMR_7041 [cytosol] => 3,4-dihydro-3-hydroxy-4-S-glutathionyl bromobenzene [cytosol] | several | - | GSTM1 | -
(No6) | 2.02758e-07 prot_P46439 [extracellular] + pmet_HMR_7041 [cytosol] => 3,4-dihydro-3-hydroxy-4-S-glutathionyl bromobenzene [cytosol] | several | - | GSTM5 | -
(No7) | 2.02758e-07 prot_P21266 [extracellular] + pmet_HMR_7041 [cytosol] => 3,4-dihydro-3-hydroxy-4-S-glutathionyl bromobenzene [cytosol] | several | - | GSTM3 | -
(No8) | 2.02758e-07 prot_O14880 [extracellular] + pmet_HMR_7041 [cytosol] => 3,4-dihydro-3-hydroxy-4-S-glutathionyl bromobenzene [cytosol] | several | - | MGST3 | -
(No9) | 2.02758e-07 prot_P78417 [extracellular] + pmet_HMR_7041 [cytosol] => 3,4-dihydro-3-hydroxy-4-S-glutathionyl bromobenzene [cytosol] | several | - | GSTO1 | -
(No10) | 2.02758e-07 prot_Q03013 [extracellular] + pmet_HMR_7041 [cytosol] => 3,4-dihydro-3-hydroxy-4-S-glutathionyl bromobenzene [cytosol] | several | - | GSTM4 | -
(No11) | 2.02758e-07 prot_O15217 [extracellular] + pmet_HMR_7041 [cytosol] => 3,4-dihydro-3-hydroxy-4-S-glutathionyl bromobenzene [cytosol] | several | - | GSTA4 | -
(No12) | 2.02758e-07 prot_Q16772 [extracellular] + pmet_HMR_7041 [cytosol] => 3,4-dihydro-3-hydroxy-4-S-glutathionyl bromobenzene [cytosol] | several | - | GSTA3 | -
(No13) | 2.02758e-07 prot_Q7RTV2 [extracellular] + pmet_HMR_7041 [cytosol] => 3,4-dihydro-3-hydroxy-4-S-glutathionyl bromobenzene [cytosol] | several | - | GSTA5 | -
(No14) | 2.02758e-07 prot_Q9Y2Q3 [extracellular] + pmet_HMR_7041 [cytosol] => 3,4-dihydro-3-hydroxy-4-S-glutathionyl bromobenzene [cytosol] | several | - | GSTK1 | -
(No15) | 2.02758e-07 prot_P28161 [extracellular] + pmet_HMR_7041 [cytosol] => 3,4-dihydro-3-hydroxy-4-S-glutathionyl bromobenzene [cytosol] | several | - | GSTM2 | -
(No16) | 2.02758e-07 prot_P08263 [extracellular] + pmet_HMR_7041 [cytosol] => 3,4-dihydro-3-hydroxy-4-S-glutathionyl bromobenzene [cytosol] | several | - | GSTA1 | -
(No17) | 2.02758e-07 prot_P09210 [extracellular] + pmet_HMR_7041 [cytosol] => 3,4-dihydro-3-hydroxy-4-S-glutathionyl bromobenzene [cytosol] | several | - | GSTA2 | -
(No1) | 2.17865e-05 prot_P20815 [extracellular] + pmet_HMR_7048 [cytosol] => bromobenzene-2,3-oxide [cytosol] + H2O [cytosol] + NADP+ [cytosol] | several | - | CYP3A5 | -

Subsystem: Transport